bin_019 (David-Lee86/min-com-choc): UDP-N-acetylmuramoyl-pentapeptide biosynthesis I (meso-diaminopimelate containing)
Organism: an organism or community that the file does not name
8 reactions and 9 genes.

reaction | equation | compartment | EC | gene rule | PMID
DALADALALIG-RXN: D-AlanineD-Alanine ligase (ADP-forming) | 2 D-alanine + ATP -> H+ + D-alanyl-D-alanine + phosphate + ADP | cytosol | - | bin_019_contig16_19703_20803_- | -
UDP-NACMURALGLDAPAALIG-RXN: UDP-N-acetylmuramoyl-L-alanyl-D-glutamyl-meso-2,6-diaminopimelate ligase | UDP-N-acetyl-α-D-muramoyl-L-alanyl-γ-D-glutamyl-meso-2,6-diaminopimelate + D-alanyl-D-alanine + ATP -> H+ + UDP-N-acetyl-α-D-muramoyl-L-alanyl-γ-D-glutamyl-meso-2,6-diaminopimeloyl-D-alanyl-D-alanine + phosphate + ADP | cytosol | - | bin_019_contig4_5467_6831_- | -
UDPNACETYLGLUCOSAMENOLPYRTRANS-RXN: Phosphoenolpyruvate:UDP-N-acetyl-D-glucosamine | UDP-N-acetyl-α-D-glucosamine + phosphoenolpyruvate -> UDP-N-acetyl-α-D-glucosamine-enolpyruvate + phosphate | cytosol | - | (bin_019_contig14_27704_28510_-) or (bin_019_contig14_28552_28980_-) | -
UDPNACETYLMURAMATEDEHYDROG-RXN: UDP-N-acetylmuramate:NADP+ oxidoreductase | H+ + NADPH + UDP-N-acetyl-α-D-glucosamine-enolpyruvate -> NADP+ + UDP-N-acetyl-α-D-muramate | cytosol | - | - | -
UDP-NACMUR-ALA-LIG-RXN: UDP-N-acetylmuramate:L-alanine ligase (ADP-forming) | L-alanine + UDP-N-acetyl-α-D-muramate + ATP -> H+ + UDP-N-acetyl-α-D-muramoyl-L-alanine + phosphate + ADP | cytosol | - | bin_019_contig4_3_728_- | -
UDP-NACMURALA-GLU-LIG-RXN: UDP-N-acetylmuramoyl-L-alanine:D-glutamate ligase(ADP-forming) | UDP-N-acetyl-α-D-muramoyl-L-alanine + D-glutamate + ATP -> UDP-N-acetyl-α-D-muramoyl-L-alanyl-D-glutamate + phosphate + ADP + H+ | cytosol | - | (bin_019_contig4_3295_4146_-) or (bin_019_contig4_4185_4391_-) | -
UDP-NACMURALGLDAPLIG-RXN: UDP-N-acetylmuramoyl-L-alanyl-D-glutamate:meso-2,6- | UDP-N-acetyl-α-D-muramoyl-L-alanyl-D-glutamate + meso-diaminopimelate + ATP -> H+ + UDP-N-acetyl-α-D-muramoyl-L-alanyl-γ-D-glutamyl-meso-2,6-diaminopimelate + phosphate + ADP | cytosol | - | bin_019_contig4_6828_8327_- | -
GLUTRACE-RXN: L-Glutamate racemase | L-glutamate -> D-glutamate | cytosol | - | bin_019_contig18_57829_58260_+ | -